Pathway: Benzoate degradation - Chelativorans sp. BNC1
KEGG pathway mes00362
Organism: Chelativorans sp. BNC1 (Prokaryotes > Bacteria > Alphaproteobacteria > Chelativorans)
Derived from the reference map by orthology, which does not show that the pathway is active here.
Class: Metabolism > Xenobiotics biodegradation and metabolism

Catechol ortho-cleavage, catechol => 3-oxoadipate (module M00568, partly present):
(1) Catechol => cis,cis-Muconate. Reaction R00817. No gene is listed for this step.
(2) cis,cis-Muconate <=> (S)-5-Oxo-2,5-dihydrofuran-2-acetate (R06989, EC 5.5.1.1). Catalysed by muconate cycloisomerase: Meso_2396.
(3) (S)-5-Oxo-2,5-dihydrofuran-2-acetate <=> 2-Oxo-2,3-dihydrofuran-5-acetate. Reaction R06990. No gene is listed for this step.
(4) 2-Oxo-2,3-dihydrofuran-5-acetate => 3-Oxoadipate. 2-Oxo-2,3-dihydrofuran-5-acetate + H2O <=> 3-Oxoadipate (R02991, EC 3.1.1.24). Catalysed by 3-oxoadipate enol-lactonase: Meso_0446.

Further reactions:
Cyclohexane-1-carboxylate => trans-4-Hydroxycyclohexanecarboxylate. Cyclohexane-1-carboxylate + 2 Reduced ferredoxin + Oxygen + 2 H+ <=> trans-4-Hydroxycyclohexanecarboxylate + 2 Oxidized ferredoxin + H2O (R13327, EC 1.14.15.40). Catalysed by ferredoxin, 2Fe-2S: Meso_1410.
Catechol => 2-Hydroxymuconate semialdehyde. Catechol + Oxygen <=> 2-Hydroxymuconate semialdehyde (R00816, EC 1.13.11.2). Catalysed by catechol 2,3-dioxygenase: Meso_1284.
2-Hydroxy-2,4-pentadienoate => 4-Hydroxy-2-oxopentanoate. 2-Hydroxy-2,4-pentadienoate + H2O <=> 4-Hydroxy-2-oxopentanoate (R02601, EC 4.2.1.80). Catalysed by 2-keto-4-pentenoate hydratase: Meso_1076.
3-Oxoadipyl-CoA => Succinyl-CoA + Acetyl-CoA. Succinyl-CoA + Acetyl-CoA <=> CoA + 3-Oxoadipyl-CoA (R00829, EC 2.3.1.174). Catalysed by 3-oxoadipyl-CoA thiolase: Meso_2825.
3,4-Dihydroxybenzoate => 3-Carboxy-cis,cis-muconate. 3,4-Dihydroxybenzoate + Oxygen <=> 3-Carboxy-cis,cis-muconate (R01631, EC 1.13.11.3). Catalysed by protocatechuate 3,4-dioxygenase, alpha subunit: Meso_2051; protocatechuate 3,4-dioxygenase, beta subunit: Meso_2050.
3-Carboxy-cis,cis-muconate => 2-Carboxy-2,5-dihydro-5-oxofuran-2-acetate. 2-Carboxy-2,5-dihydro-5-oxofuran-2-acetate <=> 3-Carboxy-cis,cis-muconate (R03307, EC 5.5.1.2). Catalysed by 3-carboxy-cis,cis-muconate cycloisomerase: Meso_2052, Meso_3622.
2-Carboxy-2,5-dihydro-5-oxofuran-2-acetate <=> 2-Oxo-2,3-dihydrofuran-5-acetate. 2-Carboxy-2,5-dihydro-5-oxofuran-2-acetate <=> 2-Oxo-2,3-dihydrofuran-5-acetate + CO2 (R03470, EC 4.1.1.44). Catalysed by 4-carboxymuconolactone decarboxylase: Meso_0805, Meso_2049, Meso_2527, Meso_2960, Meso_3910.
Parapyruvate => Pyruvate. Parapyruvate <=> 2 Pyruvate (R00008, EC 4.1.3.17). Catalysed by 4-hydroxy-4-methyl-2-oxoglutarate aldolase: Meso_1063.
4-Hydroxybenzoate <=> 3,4-Dihydroxybenzoate. 4-Hydroxybenzoate + Oxygen + NADPH + H+ <=> 3,4-Dihydroxybenzoate + NADP+ + H2O (R01298, EC 1.14.13.2). Catalysed by p-hydroxybenzoate 3-monooxygenase: Meso_2573.
3-Hydroxypimeloyl-CoA => 3-Oxopimeloyl-CoA. 3-Hydroxypimeloyl-CoA + NAD+ <=> 3-Oxopimeloyl-CoA + NADH + H+ (R05305, EC 1.1.1.35). Catalysed by 3-hydroxyacyl-CoA dehydrogenase / enoyl-CoA hydratase / 3-hydroxybutyryl-CoA epimerase: Meso_0021, Meso_1524; 3-hydroxyacyl-CoA dehydrogenase: Meso_3751.
Glutaryl-CoA => Crotonoyl-CoA. Glutaryl-CoA + Electron-transferring flavoprotein <=> Crotonoyl-CoA + Reduced electron-transferring flavoprotein + CO2 (R02488, EC 1.3.8.6). Catalysed by glutaryl-CoA dehydrogenase: Meso_2481.
Crotonoyl-CoA => (S)-3-Hydroxybutanoyl-CoA. (S)-3-Hydroxybutanoyl-CoA <=> Crotonoyl-CoA + H2O (R03026, EC 4.2.1.17). Catalysed by enoyl-CoA hydratase: Meso_4101; 3-hydroxyacyl-CoA dehydrogenase / enoyl-CoA hydratase / 3-hydroxybutyryl-CoA epimerase: Meso_0021, Meso_1524.
(S)-3-Hydroxybutanoyl-CoA => Acetoacetyl-CoA. (S)-3-Hydroxybutanoyl-CoA + NADP+ <=> Acetoacetyl-CoA + NADPH + H+ (R01976, EC 1.1.1.157). Catalysed by 3-hydroxybutyryl-CoA dehydrogenase: Meso_2946, Meso_2948, Meso_3035.
Acetoacetyl-CoA => Acetyl-CoA. 2 Acetyl-CoA <=> CoA + Acetoacetyl-CoA (R00238, EC 2.3.1.9). Catalysed by acetyl-CoA C-acetyltransferase: Meso_0022, Meso_1523, Meso_3374, Meso_3505.
3-Hydroxybenzoate => 2,5-Dihydroxybenzoate. 3-Hydroxybenzoate + Oxygen + NADH + H+ <=> 2,5-Dihydroxybenzoate + NAD+ + H2O (R02589, EC 1.14.13.24). Catalysed by 3-hydroxybenzoate 6-monooxygenase: Meso_0052.
2-Pyrone-4,6-dicarboxylate => (1E)-4-Oxobut-1-ene-1,2,4-tricarboxylate. 2-Pyrone-4,6-dicarboxylate + H2O <=> (1E)-4-Oxobut-1-ene-1,2,4-tricarboxylate (R04277, EC 3.1.1.57). Catalysed by 2-pyrone-4,6-dicarboxylate lactonase: Meso_3726.
4-Carboxy-4-hydroxy-2-oxoadipate <=> Oxaloacetate + Pyruvate (R00350, EC 4.1.3.17). Catalysed by 4-hydroxy-4-methyl-2-oxoglutarate aldolase: Meso_1063.
3-Sulfocatechol => 2-Hydroxymuconate. 3-Sulfocatechol + Oxygen + H2O <=> 2-Hydroxymuconate + Sulfite (R07795, EC 1.13.11.2). Catalysed by catechol 2,3-dioxygenase: Meso_1284.

Compounds on the reference map, across all species:
Pyruvate; Acetyl-CoA; Oxaloacetate; Acetaldehyde; Catechol; Succinyl-CoA; Phenol; 4-Hydroxybenzoate; Benzoate; 2,3-Dihydroxybenzoate; 3,4-Dihydroxybenzoate; Acetoacetyl-CoA; Benzoyl-CoA; Glutaryl-CoA; Hydroquinone; 3-Hydroxybenzoate; 2-Hydroxy-2,4-pentadienoate; 2,5-Dihydroxybenzoate; 2-Hydroxymuconate semialdehyde; 3-Oxoadipate; Crotonoyl-CoA; Pimeloyl-CoA; (S)-3-Hydroxybutanoyl-CoA; 3-Carboxy-cis,cis-muconate; 2-Carboxy-2,5-dihydro-5-oxofuran-2-acetate; Benzene; Resorcinol; 2-Maleylacetate; 3-Oxoadipyl-CoA; Glutaconyl-1-CoA; cis,cis-Muconate; 2-Hydroxymuconate; 4-Methoxybenzoate; Benzene-1,2,4-triol; 4-Hydroxybenzoyl-CoA; gamma-Oxalocrotonate; 2-Oxo-2,3-dihydrofuran-5-acetate; 4-Hydroxy-2-oxopentanoate; 2-Pyrone-4,6-dicarboxylate; 3-Hydroxy-cis,cis-muconate; 4-Oxocyclohexanecarboxylate; cis-1,2-Dihydrobenzene-1,2-diol; 4-Carboxy-4-hydroxy-2-oxoadipate; (1E,3E)-4-Hydroxybuta-1,3-diene-1,2,4-tricarboxylate; trans-4-Hydroxycyclohexanecarboxylate; (1E)-4-Oxobut-1-ene-1,2,4-tricarboxylate; 3-Carboxy-2-hydroxymuconate semialdehyde; 4-Carboxy-2-hydroxymuconate semialdehyde; 3-Carboxy-2,5-dihydro-5-oxofuran-2-acetate; 2-Hydroxy-2-hydropyrone-4,6-dicarboxylate; Parapyruvate; 4-Methylene-2-oxoglutarate; (1R,6S)-1,6-Dihydroxycyclohexa-2,4-diene-1-carboxylate; Cyclohexa-1,5-diene-1-carbonyl-CoA; 2-Aminobenzenesulfonate; 3-Sulfocatechol; 3-Hydroxypimeloyl-CoA; 3-Oxopimeloyl-CoA; 6-Carboxyhex-2-enoyl-CoA; 6-Hydroxycyclohex-1-ene-1-carbonyl-CoA; Cyclohexa-2,5-diene-1-carbonyl-CoA; Cyclohexa-1,4-diene-1-carbonyl-CoA; Cyclohex-1-ene-1-carbonyl-CoA; 2-Hydroxycyclohexane-1-carbonyl-CoA; 2-Oxocyclohexane-1-carbonyl-CoA; 6-Oxocyclohex-1-ene-1-carbonyl-CoA; Cyclohexane-1-carboxylate; Cyclohexane-1-carbonyl-CoA; 5-Carboxy-2-pentenoyl-CoA; (S)-5-Oxo-2,5-dihydrofuran-2-acetate; 3,4-Didehydroadipyl-CoA; 3,4-Didehydroadipyl-CoA semialdehyde; 2,3-Epoxy-2,3-dihydrobenzoyl-CoA; 2,6-Dihydroxybenzoate; cis-4-Hydroxycyclohexane-1-carboxylate; 4-Oxocyclohex-2-ene-1-carboxylate; 4-Oxocyclohex-2,5-dienecarboxylate

Related pathways:
Glycolysis / Gluconeogenesis; Citrate cycle (TCA cycle); Tyrosine metabolism; Phenylalanine metabolism; Chlorocyclohexane and chlorobenzene degradation; Aminobenzoate degradation; Folate biosynthesis
